Reactions with no subsystem in Rhodotorula toruloides NP11 (part 3 of 6)
Subsystem of Rhodosporidium toruloides-GEM_v1.3.0 (ranaabarghout/kinGEMs), a genome-scale metabolic model of Rhodotorula toruloides NP11. It holds 976 reactions and 255 genes.

- triglyceride (1-16:0, 2-18:1, 3-18:2) + 1-acylglycerophosphocholine (16:0) -> phosphatidylcholine (1-16:0, 2-18:2) + diglyceride (1-16:0, 2-18:1) in the endoplasmic reticulum membrane. t_0313_reverse, encoded by RHTO_01945.
- diglyceride (1-16:0, 2-18:2) + phosphatidylcholine (1-16:0, 2-18:2) -> triglyceride (1-16:0, 2-18:2, 3-18:2) + 1-acylglycerophosphocholine (16:0) in the endoplasmic reticulum membrane. PC (1-16:0, 2-18:2) diacylglycerol (1-16:0, 2-18:2) acyltransferase, endoplasmic reticulum membrane, encoded by RHTO_01945.
- triglyceride (1-16:0, 2-18:2, 3-18:2) + 1-acylglycerophosphocholine (16:0) -> diglyceride (1-16:0, 2-18:2) + phosphatidylcholine (1-16:0, 2-18:2) in the endoplasmic reticulum membrane. t_0315_reverse, encoded by RHTO_01945.
- diglyceride (1-16:0, 2-18:2) + CDP-choline -> phosphatidylcholine (1-16:0, 2-18:2) + H+ + CMP in the endoplasmic reticulum membrane. cholinephosphotransferase (1-16:0, 2-18:2), endoplasmic reticulum membrane, encoded by RHTO_00276.
- phosphatidylcholine (1-16:0, 2-18:2) + H2O -> linoleate + H+ + 1-acylglycerophosphocholine (16:0) in the endoplasmic reticulum membrane. PC phospholipase B (1-16:0, 2-18:2), endoplasmic reticulum membrane, encoded by RHTO_01001.
- H2O + 1-acylglycerophosphocholine (16:0) -> H+ + palmitate + sn-glycero-3-phosphocholine in the endoplasmic reticulum membrane. LPC phospholipase B (16:0), endoplasmic reticulum membrane, encoded by RHTO_01001.
- triglyceride (1-16:0, 2-18:1, 3-18:3) + 1-acylglycerophosphocholine (16:0) -> phosphatidylcholine (1-16:0, 2-18:3) + diglyceride (1-16:0, 2-18:1) in the endoplasmic reticulum membrane. t_0314_reverse, encoded by RHTO_01945.
- phosphatidylcholine (1-16:0, 2-18:3) + diglyceride (1-16:0, 2-18:1) -> triglyceride (1-16:0, 2-18:1, 3-18:3) + 1-acylglycerophosphocholine (16:0) in the endoplasmic reticulum membrane. PC (1-16:0, 2-18:3) diacylglycerol (1-16:0, 2-18:1) acyltransferase, endoplasmic reticulum membrane, encoded by RHTO_01945.
- triglyceride (1-16:0, 2-18:1, 3-18:3) + 1-acylglycerophosphocholine (18:0) -> phosphatidylcholine (1-18:0, 2-18:3) + diglyceride (1-16:0, 2-18:1) in the endoplasmic reticulum membrane. t_0320_reverse, encoded by RHTO_01945.
- phosphatidylcholine (1-18:0, 2-18:3) + diglyceride (1-16:0, 2-18:1) -> triglyceride (1-16:0, 2-18:1, 3-18:3) + 1-acylglycerophosphocholine (18:0) in the endoplasmic reticulum membrane. PC (1-18:0, 2-18:3) diacylglycerol (1-16:0, 2-18:1) acyltransferase, endoplasmic reticulum membrane, encoded by RHTO_01945.
- triglyceride (1-16:0, 2-18:1, 3-18:3) + 1-acylglycerophosphoethanolamine (16:0) -> phosphatidylethanolamine (1-16:0, 2-18:3) + diglyceride (1-16:0, 2-18:1) in the endoplasmic reticulum membrane. t_0350_reverse, encoded by RHTO_01945.
- phosphatidylethanolamine (1-16:0, 2-18:3) + diglyceride (1-16:0, 2-18:1) -> triglyceride (1-16:0, 2-18:1, 3-18:3) + 1-acylglycerophosphoethanolamine (16:0) in the endoplasmic reticulum membrane. PE (1-16:0, 2-18:3) diacylglycerol (1-16:0, 2-18:1) acyltransferase, endoplasmic reticulum membrane, encoded by RHTO_01945.
- triglyceride (1-16:0, 2-18:1, 3-18:3) + 1-acylglycerophosphoethanolamine (18:0) -> phosphatidylethanolamine (1-18:0, 2-18:3) + diglyceride (1-16:0, 2-18:1) in the endoplasmic reticulum membrane. t_0356_reverse, encoded by RHTO_01945.
- phosphatidylethanolamine (1-18:0, 2-18:3) + diglyceride (1-16:0, 2-18:1) -> triglyceride (1-16:0, 2-18:1, 3-18:3) + 1-acylglycerophosphoethanolamine (18:0) in the endoplasmic reticulum membrane. PE (1-18:0, 2-18:3) diacylglycerol (1-16:0, 2-18:1) acyltransferase, endoplasmic reticulum membrane, encoded by RHTO_01945.
- triglyceride (1-16:0, 2-18:1, 3-18:1) + 1-acylglycerophosphoethanolamine (18:0) -> diglyceride (1-16:0, 2-18:1) + phosphatidylethanolamine (1-18:0, 2-18:1) in the endoplasmic reticulum membrane. t_0354_reverse, encoded by RHTO_01945.
- diglyceride (1-16:0, 2-18:1) + phosphatidylcholine (1-18:0, 2-18:1) -> triglyceride (1-16:0, 2-18:1, 3-18:1) + 1-acylglycerophosphocholine (18:0) in the endoplasmic reticulum membrane. PC (1-18:0, 2-18:1) diacylglycerol (1-16:0, 2-18:1) acyltransferase, endoplasmic reticulum membrane, encoded by RHTO_01945.
- H2O + 1-acylglycerophosphocholine (18:0) -> H+ + stearate + sn-glycero-3-phosphocholine in the endoplasmic reticulum membrane. LPC phospholipase B (18:0), endoplasmic reticulum membrane, encoded by RHTO_01001.
- triglyceride (1-16:0, 2-18:1, 3-18:2) + 1-acylglycerophosphocholine (18:0) -> phosphatidylcholine (1-18:0, 2-18:2) + diglyceride (1-16:0, 2-18:1) in the endoplasmic reticulum membrane. t_0319_reverse, encoded by RHTO_01945.
- phosphatidylcholine (1-18:0, 2-18:2) + diglyceride (1-16:0, 2-18:1) -> triglyceride (1-16:0, 2-18:1, 3-18:2) + 1-acylglycerophosphocholine (18:0) in the endoplasmic reticulum membrane. PC (1-18:0, 2-18:2) diacylglycerol (1-16:0, 2-18:1) acyltransferase, endoplasmic reticulum membrane, encoded by RHTO_01945.
- triglyceride (1-16:0, 2-18:1, 3-18:2) + 1-acylglycerophosphoethanolamine (16:0) -> phosphatidylethanolamine (1-16:0, 2-18:2) + diglyceride (1-16:0, 2-18:1) in the endoplasmic reticulum membrane. t_0349_reverse, encoded by RHTO_01945.
- phosphatidylethanolamine (1-16:0, 2-18:2) + diglyceride (1-16:0, 2-18:1) -> triglyceride (1-16:0, 2-18:1, 3-18:2) + 1-acylglycerophosphoethanolamine (16:0) in the endoplasmic reticulum membrane. PE (1-16:0, 2-18:2) diacylglycerol (1-16:0, 2-18:1) acyltransferase, endoplasmic reticulum membrane, encoded by RHTO_01945.
- triglyceride (1-16:0, 2-18:1, 3-18:2) + 1-acylglycerophosphoethanolamine (18:0) -> phosphatidylethanolamine (1-18:0, 2-18:2) + diglyceride (1-16:0, 2-18:1) in the endoplasmic reticulum membrane. t_0355_reverse, encoded by RHTO_01945.
- phosphatidylethanolamine (1-18:0, 2-18:2) + diglyceride (1-16:0, 2-18:1) -> triglyceride (1-16:0, 2-18:1, 3-18:2) + 1-acylglycerophosphoethanolamine (18:0) in the endoplasmic reticulum membrane. PE (1-18:0, 2-18:2) diacylglycerol (1-16:0, 2-18:1) acyltransferase, endoplasmic reticulum membrane, encoded by RHTO_01945.
- triglyceride (1-16:0, 2-18:2, 3-18:2) + 1-acylglycerophosphoethanolamine (18:0) -> diglyceride (1-16:0, 2-18:2) + phosphatidylethanolamine (1-18:0, 2-18:2) in the endoplasmic reticulum membrane. t_0357_reverse, encoded by RHTO_01945.
- diglyceride (1-16:0, 2-18:2) + CTP -> phosphatidate (1-16:0, 2-18:2) + H+ + CDP in the endoplasmic reticulum membrane. DAG kinase (1-16:0, 2-18:2), endoplasmic reticulum membrane, encoded by RHTO_06970.
- phosphatidate (1-16:0, 2-18:2) + H+ + CTP -> CDP-diacylglycerol (1-16:0, 2-18:2) + diphosphate in the endoplasmic reticulum membrane. CDP-diacylglycerol synthase (1-16:0, 2-18:2), endoplasmic reticulum membrane, encoded by RHTO_01718.
- CDP-diacylglycerol (1-16:0, 2-18:2) + myo-inositol -> 1-phosphatidyl-1D-myo-inositol (1-16:0, 2-18:2) + H+ + CMP in the endoplasmic reticulum membrane. PI synthase (1-16:0, 2-18:2), endoplasmic reticulum membrane, encoded by RHTO_02741.
- CDP-diacylglycerol (1-16:0, 2-18:2) + L-serine -> phosphatidyl-L-serine (1-16:0, 2-18:2) + H+ + CMP in the endoplasmic reticulum membrane. PS synthase (1-16:0, 2-18:2), endoplasmic reticulum membrane, encoded by RHTO_00574.
- CDP-diacylglycerol (1-16:0, 2-18:2) + diphosphate -> phosphatidate (1-16:0, 2-18:2) + H+ + CTP in the endoplasmic reticulum membrane. t_0098_reverse, encoded by RHTO_01718.
- phosphatidate (1-16:0, 2-18:2) + H2O -> diglyceride (1-16:0, 2-18:2) + phosphate in the endoplasmic reticulum membrane. PA phosphatase (1-16:0, 2-18:2), endoplasmic reticulum membrane, encoded by RHTO_04894.
- diglyceride (1-16:0, 2-18:2) + palmitoyl-CoA -> triglyceride (1-16:0, 2-18:2, 3-16:0) + CoA in the endoplasmic reticulum membrane. diacylglycerol acyltransferase (1-16:0, 2-18:2, 3-16:0), endoplasmic reticulum membrane, encoded by RHTO_00726 or RHTO_01962.
- diglyceride (1-16:0, 2-18:2) + stearoyl-CoA -> triglyceride (1-16:0, 2-18:2, 3-18:0) + CoA in the endoplasmic reticulum membrane. diacylglycerol acyltransferase (1-16:0, 2-18:2, 3-18:0), endoplasmic reticulum membrane, encoded by RHTO_00726 or RHTO_01962.
- diglyceride (1-16:0, 2-18:2) + oleoyl-CoA -> triglyceride (1-16:0, 2-18:2, 3-18:1) + CoA in the endoplasmic reticulum membrane. diacylglycerol acyltransferase (1-16:0, 2-18:2, 3-18:1), endoplasmic reticulum membrane, encoded by RHTO_00726 or RHTO_01962.
- diglyceride (1-16:0, 2-18:2) + CDP-ethanolamine -> phosphatidylethanolamine (1-16:0, 2-18:2) + H+ + CMP in the endoplasmic reticulum membrane. ethanolaminephosphotransferase (1-16:0, 2-18:2), endoplasmic reticulum membrane, encoded by RHTO_06571.
- diglyceride (1-16:0, 2-18:2) + phosphatidylethanolamine (1-16:0, 2-18:2) -> triglyceride (1-16:0, 2-18:2, 3-18:2) + 1-acylglycerophosphoethanolamine (16:0) in the endoplasmic reticulum membrane. PE (1-16:0, 2-18:2) diacylglycerol (1-16:0, 2-18:2) acyltransferase, endoplasmic reticulum membrane, encoded by RHTO_01945.
- triglyceride (1-16:0, 2-18:2, 3-18:2) + 1-acylglycerophosphocholine (18:0) -> diglyceride (1-16:0, 2-18:2) + phosphatidylcholine (1-18:0, 2-18:2) in the endoplasmic reticulum membrane. t_0321_reverse, encoded by RHTO_01945.
- diglyceride (1-16:0, 2-18:2) + phosphatidylcholine (1-16:0, 2-18:3) -> triglyceride (1-16:0, 2-18:2, 3-18:3) + 1-acylglycerophosphocholine (16:0) in the endoplasmic reticulum membrane. PC (1-16:0, 2-18:3) diacylglycerol (1-16:0, 2-18:2) acyltransferase, endoplasmic reticulum membrane, encoded by RHTO_01945.
- triglyceride (1-16:0, 2-18:2, 3-18:3) + 1-acylglycerophosphocholine (16:0) -> diglyceride (1-16:0, 2-18:2) + phosphatidylcholine (1-16:0, 2-18:3) in the endoplasmic reticulum membrane. t_0316_reverse, encoded by RHTO_01945.
- diglyceride (1-16:0, 2-18:2) + phosphatidylcholine (1-18:0, 2-18:2) -> triglyceride (1-16:0, 2-18:2, 3-18:2) + 1-acylglycerophosphocholine (18:0) in the endoplasmic reticulum membrane. PC (1-18:0, 2-18:2) diacylglycerol (1-16:0, 2-18:2) acyltransferase, endoplasmic reticulum membrane, encoded by RHTO_01945.
- triglyceride (1-16:0, 2-18:2, 3-18:2) + 1-acylglycerophosphoethanolamine (16:0) -> diglyceride (1-16:0, 2-18:2) + phosphatidylethanolamine (1-16:0, 2-18:2) in the endoplasmic reticulum membrane. t_0351_reverse, encoded by RHTO_01945.
- diglyceride (1-16:0, 2-18:2) + phosphatidylcholine (1-18:0, 2-18:3) -> triglyceride (1-16:0, 2-18:2, 3-18:3) + 1-acylglycerophosphocholine (18:0) in the endoplasmic reticulum membrane. PC (1-18:0, 2-18:3) diacylglycerol (1-16:0, 2-18:2) acyltransferase, endoplasmic reticulum membrane, encoded by RHTO_01945.
- triglyceride (1-16:0, 2-18:2, 3-18:3) + 1-acylglycerophosphocholine (18:0) -> diglyceride (1-16:0, 2-18:2) + phosphatidylcholine (1-18:0, 2-18:3) in the endoplasmic reticulum membrane. t_0322_reverse, encoded by RHTO_01945.
- diglyceride (1-16:0, 2-18:2) + phosphatidylethanolamine (1-16:0, 2-18:3) -> triglyceride (1-16:0, 2-18:2, 3-18:3) + 1-acylglycerophosphoethanolamine (16:0) in the endoplasmic reticulum membrane. PE (1-16:0, 2-18:3) diacylglycerol (1-16:0, 2-18:2) acyltransferase, endoplasmic reticulum membrane, encoded by RHTO_01945.
- triglyceride (1-16:0, 2-18:2, 3-18:3) + 1-acylglycerophosphoethanolamine (16:0) -> diglyceride (1-16:0, 2-18:2) + phosphatidylethanolamine (1-16:0, 2-18:3) in the endoplasmic reticulum membrane. t_0352_reverse, encoded by RHTO_01945.
- diglyceride (1-16:0, 2-18:2) + phosphatidylethanolamine (1-18:0, 2-18:2) -> triglyceride (1-16:0, 2-18:2, 3-18:2) + 1-acylglycerophosphoethanolamine (18:0) in the endoplasmic reticulum membrane. PE (1-18:0, 2-18:2) diacylglycerol (1-16:0, 2-18:2) acyltransferase, endoplasmic reticulum membrane, encoded by RHTO_01945.
- triglyceride (1-16:0, 2-18:2, 3-18:3) + 1-acylglycerophosphoethanolamine (18:0) -> diglyceride (1-16:0, 2-18:2) + phosphatidylethanolamine (1-18:0, 2-18:3) in the endoplasmic reticulum membrane. t_0358_reverse, encoded by RHTO_01945.
- diglyceride (1-16:0, 2-18:2) + phosphatidylethanolamine (1-18:0, 2-18:3) -> triglyceride (1-16:0, 2-18:2, 3-18:3) + 1-acylglycerophosphoethanolamine (18:0) in the endoplasmic reticulum membrane. PE (1-18:0, 2-18:3) diacylglycerol (1-16:0, 2-18:2) acyltransferase, endoplasmic reticulum membrane, encoded by RHTO_01945.
- triglyceride (1-16:0, 2-18:3, 3-18:3) + 1-acylglycerophosphoethanolamine (18:0) -> diglyceride (1-16:0, 2-18:3) + phosphatidylethanolamine (1-18:0, 2-18:3) in the endoplasmic reticulum membrane. t_0359_reverse, encoded by RHTO_01945.
- diglyceride (1-16:0, 2-18:3) + CDP-choline -> phosphatidylcholine (1-16:0, 2-18:3) + H+ + CMP in the endoplasmic reticulum membrane. cholinephosphotransferase (1-16:0, 2-18:3), endoplasmic reticulum membrane, encoded by RHTO_00276.
- diglyceride (1-16:0, 2-18:3) + phosphatidylcholine (1-16:0, 2-18:3) -> triglyceride (1-16:0, 2-18:3, 3-18:3) + 1-acylglycerophosphocholine (16:0) in the endoplasmic reticulum membrane. PC (1-16:0, 2-18:3) diacylglycerol (1-16:0, 2-18:3) acyltransferase, endoplasmic reticulum membrane, encoded by RHTO_01945.
- triglyceride (1-16:0, 2-18:3, 3-18:3) + 1-acylglycerophosphocholine (16:0) -> diglyceride (1-16:0, 2-18:3) + phosphatidylcholine (1-16:0, 2-18:3) in the endoplasmic reticulum membrane. t_0317_reverse, encoded by RHTO_01945.
- diglyceride (1-16:0, 2-18:3) + CTP -> phosphatidate (1-16:0, 2-18:3) + H+ + CDP in the endoplasmic reticulum membrane. DAG kinase (1-16:0, 2-18:3), endoplasmic reticulum membrane, encoded by RHTO_06970.
- phosphatidate (1-16:0, 2-18:3) + H+ + CTP -> CDP-diacylglycerol (1-16:0, 2-18:3) + diphosphate in the endoplasmic reticulum membrane. CDP-diacylglycerol synthase (1-16:0, 2-18:3), endoplasmic reticulum membrane, encoded by RHTO_01718.
- CDP-diacylglycerol (1-16:0, 2-18:3) + myo-inositol -> 1-phosphatidyl-1D-myo-inositol (1-16:0, 2-18:3) + H+ + CMP in the endoplasmic reticulum membrane. PI synthase (1-16:0, 2-18:3), endoplasmic reticulum membrane, encoded by RHTO_02741.
- CDP-diacylglycerol (1-16:0, 2-18:3) + L-serine -> phosphatidyl-L-serine (1-16:0, 2-18:3) + H+ + CMP in the endoplasmic reticulum membrane. PS synthase (1-16:0, 2-18:3), endoplasmic reticulum membrane, encoded by RHTO_00574.
- CDP-diacylglycerol (1-16:0, 2-18:3) + diphosphate -> phosphatidate (1-16:0, 2-18:3) + H+ + CTP in the endoplasmic reticulum membrane. t_0099_reverse, encoded by RHTO_01718.
- phosphatidate (1-16:0, 2-18:3) + H2O -> diglyceride (1-16:0, 2-18:3) + phosphate in the endoplasmic reticulum membrane. PA phosphatase (1-16:0, 2-18:3), endoplasmic reticulum membrane, encoded by RHTO_04894.
- diglyceride (1-16:0, 2-18:3) + palmitoyl-CoA -> triglyceride (1-16:0, 2-18:3, 3-16:0) + CoA in the endoplasmic reticulum membrane. diacylglycerol acyltransferase (1-16:0, 2-18:3, 3-16:0), endoplasmic reticulum membrane, encoded by RHTO_00726 or RHTO_01962.
- diglyceride (1-16:0, 2-18:3) + stearoyl-CoA -> triglyceride (1-16:0, 2-18:3, 3-18:0) + CoA in the endoplasmic reticulum membrane. diacylglycerol acyltransferase (1-16:0, 2-18:3, 3-18:0), endoplasmic reticulum membrane, encoded by RHTO_00726 or RHTO_01962.
- diglyceride (1-16:0, 2-18:3) + oleoyl-CoA -> triglyceride (1-16:0, 2-18:3, 3-18:1) + CoA in the endoplasmic reticulum membrane. diacylglycerol acyltransferase (1-16:0, 2-18:3, 3-18:1), endoplasmic reticulum membrane, encoded by RHTO_00726 or RHTO_01962.
- diglyceride (1-16:0, 2-18:3) + CDP-ethanolamine -> phosphatidylethanolamine (1-16:0, 2-18:3) + H+ + CMP in the endoplasmic reticulum membrane. ethanolaminephosphotransferase (1-16:0, 2-18:3), endoplasmic reticulum membrane, encoded by RHTO_06571.
- diglyceride (1-16:0, 2-18:3) + phosphatidylethanolamine (1-16:0, 2-18:3) -> triglyceride (1-16:0, 2-18:3, 3-18:3) + 1-acylglycerophosphoethanolamine (16:0) in the endoplasmic reticulum membrane. PE (1-16:0, 2-18:3) diacylglycerol (1-16:0, 2-18:3) acyltransferase, endoplasmic reticulum membrane, encoded by RHTO_01945.
- triglyceride (1-16:0, 2-18:3, 3-18:3) + 1-acylglycerophosphocholine (18:0) -> diglyceride (1-16:0, 2-18:3) + phosphatidylcholine (1-18:0, 2-18:3) in the endoplasmic reticulum membrane. t_0323_reverse, encoded by RHTO_01945.
- diglyceride (1-16:0, 2-18:3) + phosphatidylcholine (1-18:0, 2-18:3) -> triglyceride (1-16:0, 2-18:3, 3-18:3) + 1-acylglycerophosphocholine (18:0) in the endoplasmic reticulum membrane. PC (1-18:0, 2-18:3) diacylglycerol (1-16:0, 2-18:3) acyltransferase, endoplasmic reticulum membrane, encoded by RHTO_01945.
- triglyceride (1-16:0, 2-18:3, 3-18:3) + 1-acylglycerophosphoethanolamine (16:0) -> diglyceride (1-16:0, 2-18:3) + phosphatidylethanolamine (1-16:0, 2-18:3) in the endoplasmic reticulum membrane. t_0353_reverse, encoded by RHTO_01945.
- diglyceride (1-16:0, 2-18:3) + phosphatidylethanolamine (1-18:0, 2-18:3) -> triglyceride (1-16:0, 2-18:3, 3-18:3) + 1-acylglycerophosphoethanolamine (18:0) in the endoplasmic reticulum membrane. PE (1-18:0, 2-18:3) diacylglycerol (1-16:0, 2-18:3) acyltransferase, endoplasmic reticulum membrane, encoded by RHTO_01945.
- triglyceride (1-18:0, 2-18:1, 3-18:1) + 1-acylglycerophosphoethanolamine (18:0) -> diglyceride (1-18:0, 2-18:1) + phosphatidylethanolamine (1-18:0, 2-18:1) in the endoplasmic reticulum membrane. t_0360_reverse, encoded by RHTO_01945.
- diglyceride (1-18:0, 2-18:1) + CDP-choline -> H+ + CMP + phosphatidylcholine (1-18:0, 2-18:1) in the endoplasmic reticulum membrane. cholinephosphotransferase (1-18:0, 2-18:1), endoplasmic reticulum membrane, encoded by RHTO_00276.
- diglyceride (1-18:0, 2-18:1) + phosphatidylcholine (1-18:0, 2-18:1) -> triglyceride (1-18:0, 2-18:1, 3-18:1) + 1-acylglycerophosphocholine (18:0) in the endoplasmic reticulum membrane. PC (1-18:0, 2-18:1) diacylglycerol (1-18:0, 2-18:1) acyltransferase, endoplasmic reticulum membrane, encoded by RHTO_01945.
- triglyceride (1-18:0, 2-18:1, 3-18:1) + 1-acylglycerophosphocholine (18:0) -> diglyceride (1-18:0, 2-18:1) + phosphatidylcholine (1-18:0, 2-18:1) in the endoplasmic reticulum membrane. t_0324_reverse, encoded by RHTO_01945.
- diglyceride (1-18:0, 2-18:1) + CTP -> H+ + phosphatidate (1-18:0, 2-18:1) + CDP in the endoplasmic reticulum membrane. DAG kinase (1-18:0, 2-18:1), endoplasmic reticulum membrane, encoded by RHTO_06970.
- H+ + phosphatidate (1-18:0, 2-18:1) + CTP -> diphosphate + CDP-diacylglycerol (1-18:0, 2-18:1) in the endoplasmic reticulum membrane. CDP-diacylglycerol synthase (1-18:0, 2-18:1), endoplasmic reticulum membrane, encoded by RHTO_01718.
- CDP-diacylglycerol (1-18:0, 2-18:1) + myo-inositol -> H+ + CMP + 1-phosphatidyl-1D-myo-inositol (1-18:0, 2-18:1) in the endoplasmic reticulum membrane. PI synthase (1-18:0, 2-18:1), endoplasmic reticulum membrane, encoded by RHTO_02741.
- CDP-diacylglycerol (1-18:0, 2-18:1) + L-serine -> H+ + CMP + phosphatidyl-L-serine (1-18:0, 2-18:1) in the endoplasmic reticulum membrane. PS synthase (1-18:0, 2-18:1), endoplasmic reticulum membrane, encoded by RHTO_00574.
- diphosphate + CDP-diacylglycerol (1-18:0, 2-18:1) -> H+ + phosphatidate (1-18:0, 2-18:1) + CTP in the endoplasmic reticulum membrane. t_0100_reverse, encoded by RHTO_01718.
- H2O + phosphatidate (1-18:0, 2-18:1) -> phosphate + diglyceride (1-18:0, 2-18:1) in the endoplasmic reticulum membrane. PA phosphatase (1-18:0, 2-18:1), endoplasmic reticulum membrane, encoded by RHTO_04894.
- palmitoyl-CoA + diglyceride (1-18:0, 2-18:1) -> CoA + triglyceride (1-18:0, 2-18:1, 3-16:0) in the endoplasmic reticulum membrane. diacylglycerol acyltransferase (1-18:0, 2-18:1, 3-16:0), endoplasmic reticulum membrane, encoded by RHTO_00726 or RHTO_01962.
- stearoyl-CoA + diglyceride (1-18:0, 2-18:1) -> CoA + triglyceride (1-18:0, 2-18:1, 3-18:0) in the endoplasmic reticulum membrane. diacylglycerol acyltransferase (1-18:0, 2-18:1, 3-18:0), endoplasmic reticulum membrane, encoded by RHTO_00726 or RHTO_01962.
- oleoyl-CoA + diglyceride (1-18:0, 2-18:1) -> CoA + triglyceride (1-18:0, 2-18:1, 3-18:1) in the endoplasmic reticulum membrane. diacylglycerol acyltransferase (1-18:0, 2-18:1, 3-18:1), endoplasmic reticulum membrane, encoded by RHTO_00726 or RHTO_01962.
- diglyceride (1-18:0, 2-18:1) + CDP-ethanolamine -> H+ + CMP + phosphatidylethanolamine (1-18:0, 2-18:1) in the endoplasmic reticulum membrane. ethanolaminephosphotransferase (1-18:0, 2-18:1), endoplasmic reticulum membrane, encoded by RHTO_06571.
- diglyceride (1-16:0, 2-18:1) + phosphatidylethanolamine (1-18:0, 2-18:1) -> triglyceride (1-16:0, 2-18:1, 3-18:1) + 1-acylglycerophosphoethanolamine (18:0) in the endoplasmic reticulum membrane. PE (1-18:0, 2-18:1) diacylglycerol (1-16:0, 2-18:1) acyltransferase, endoplasmic reticulum membrane, encoded by RHTO_01945.
- triglyceride (1-18:0, 2-18:1, 3-18:2) + 1-acylglycerophosphoethanolamine (18:0) -> phosphatidylethanolamine (1-18:0, 2-18:2) + diglyceride (1-18:0, 2-18:1) in the endoplasmic reticulum membrane. t_0361_reverse, encoded by RHTO_01945.
- phosphatidylethanolamine (1-18:0, 2-18:2) + diglyceride (1-18:0, 2-18:1) -> triglyceride (1-18:0, 2-18:1, 3-18:2) + 1-acylglycerophosphoethanolamine (18:0) in the endoplasmic reticulum membrane. PE (1-18:0, 2-18:2) diacylglycerol (1-18:0, 2-18:1) acyltransferase, endoplasmic reticulum membrane, encoded by RHTO_01945.
- triglyceride (1-18:0, 2-18:1, 3-18:2) + 1-acylglycerophosphocholine (18:0) -> phosphatidylcholine (1-18:0, 2-18:2) + diglyceride (1-18:0, 2-18:1) in the endoplasmic reticulum membrane. t_0325_reverse, encoded by RHTO_01945.
- phosphatidylcholine (1-18:0, 2-18:2) + diglyceride (1-18:0, 2-18:1) -> triglyceride (1-18:0, 2-18:1, 3-18:2) + 1-acylglycerophosphocholine (18:0) in the endoplasmic reticulum membrane. PC (1-18:0, 2-18:2) diacylglycerol (1-18:0, 2-18:1) acyltransferase, endoplasmic reticulum membrane, encoded by RHTO_01945.
- triglyceride (1-18:0, 2-18:1, 3-18:3) + 1-acylglycerophosphocholine (18:0) -> phosphatidylcholine (1-18:0, 2-18:3) + diglyceride (1-18:0, 2-18:1) in the endoplasmic reticulum membrane. t_0326_reverse, encoded by RHTO_01945.
- phosphatidylcholine (1-18:0, 2-18:3) + diglyceride (1-18:0, 2-18:1) -> triglyceride (1-18:0, 2-18:1, 3-18:3) + 1-acylglycerophosphocholine (18:0) in the endoplasmic reticulum membrane. PC (1-18:0, 2-18:3) diacylglycerol (1-18:0, 2-18:1) acyltransferase, endoplasmic reticulum membrane, encoded by RHTO_01945.
- triglyceride (1-18:0, 2-18:1, 3-18:3) + 1-acylglycerophosphoethanolamine (18:0) -> phosphatidylethanolamine (1-18:0, 2-18:3) + diglyceride (1-18:0, 2-18:1) in the endoplasmic reticulum membrane. t_0362_reverse, encoded by RHTO_01945.
- phosphatidylethanolamine (1-18:0, 2-18:3) + diglyceride (1-18:0, 2-18:1) -> triglyceride (1-18:0, 2-18:1, 3-18:3) + 1-acylglycerophosphoethanolamine (18:0) in the endoplasmic reticulum membrane. PE (1-18:0, 2-18:3) diacylglycerol (1-18:0, 2-18:1) acyltransferase, endoplasmic reticulum membrane, encoded by RHTO_01945.
- triglyceride (1-18:0, 2-18:2, 3-18:2) + 1-acylglycerophosphoethanolamine (18:0) -> diglyceride (1-18:0, 2-18:2) + phosphatidylethanolamine (1-18:0, 2-18:2) in the endoplasmic reticulum membrane. t_0363_reverse, encoded by RHTO_01945.
- diglyceride (1-18:0, 2-18:2) + CDP-choline -> phosphatidylcholine (1-18:0, 2-18:2) + H+ + CMP in the endoplasmic reticulum membrane. cholinephosphotransferase (1-18:0, 2-18:2), endoplasmic reticulum membrane, encoded by RHTO_00276.
- diglyceride (1-18:0, 2-18:2) + phosphatidylcholine (1-18:0, 2-18:2) -> triglyceride (1-18:0, 2-18:2, 3-18:2) + 1-acylglycerophosphocholine (18:0) in the endoplasmic reticulum membrane. PC (1-18:0, 2-18:2) diacylglycerol (1-18:0, 2-18:2) acyltransferase, endoplasmic reticulum membrane, encoded by RHTO_01945.
- triglyceride (1-18:0, 2-18:2, 3-18:2) + 1-acylglycerophosphocholine (18:0) -> diglyceride (1-18:0, 2-18:2) + phosphatidylcholine (1-18:0, 2-18:2) in the endoplasmic reticulum membrane. t_0327_reverse, encoded by RHTO_01945.
- diglyceride (1-18:0, 2-18:2) + CTP -> phosphatidate (1-18:0, 2-18:2) + H+ + CDP in the endoplasmic reticulum membrane. DAG kinase (1-18:0, 2-18:2), endoplasmic reticulum membrane, encoded by RHTO_06970.
- phosphatidate (1-18:0, 2-18:2) + H+ + CTP -> CDP-diacylglycerol (1-18:0, 2-18:2) + diphosphate in the endoplasmic reticulum membrane. CDP-diacylglycerol synthase (1-18:0, 2-18:2), endoplasmic reticulum membrane, encoded by RHTO_01718.
- CDP-diacylglycerol (1-18:0, 2-18:2) + myo-inositol -> 1-phosphatidyl-1D-myo-inositol (1-18:0, 2-18:2) + H+ + CMP in the endoplasmic reticulum membrane. PI synthase (1-18:0, 2-18:2), endoplasmic reticulum membrane, encoded by RHTO_02741.
- CDP-diacylglycerol (1-18:0, 2-18:2) + L-serine -> phosphatidyl-L-serine (1-18:0, 2-18:2) + H+ + CMP in the endoplasmic reticulum membrane. PS synthase (1-18:0, 2-18:2), endoplasmic reticulum membrane, encoded by RHTO_00574.
- CDP-diacylglycerol (1-18:0, 2-18:2) + diphosphate -> phosphatidate (1-18:0, 2-18:2) + H+ + CTP in the endoplasmic reticulum membrane. t_0101_reverse, encoded by RHTO_01718.
- phosphatidate (1-18:0, 2-18:2) + H2O -> diglyceride (1-18:0, 2-18:2) + phosphate in the endoplasmic reticulum membrane. PA phosphatase (1-18:0, 2-18:2), endoplasmic reticulum membrane, encoded by RHTO_04894.
- diglyceride (1-18:0, 2-18:2) + palmitoyl-CoA -> triglyceride (1-18:0, 2-18:2, 3-16:0) + CoA in the endoplasmic reticulum membrane. diacylglycerol acyltransferase (1-18:0, 2-18:2, 3-16:0), endoplasmic reticulum membrane, encoded by RHTO_00726 or RHTO_01962.
- diglyceride (1-18:0, 2-18:2) + stearoyl-CoA -> triglyceride (1-18:0, 2-18:2, 3-18:0) + CoA in the endoplasmic reticulum membrane. diacylglycerol acyltransferase (1-18:0, 2-18:2, 3-18:0), endoplasmic reticulum membrane, encoded by RHTO_00726 or RHTO_01962.
- diglyceride (1-18:0, 2-18:2) + oleoyl-CoA -> triglyceride (1-18:0, 2-18:2, 3-18:1) + CoA in the endoplasmic reticulum membrane. diacylglycerol acyltransferase (1-18:0, 2-18:2, 3-18:1), endoplasmic reticulum membrane, encoded by RHTO_00726 or RHTO_01962.
- diglyceride (1-18:0, 2-18:2) + CDP-ethanolamine -> phosphatidylethanolamine (1-18:0, 2-18:2) + H+ + CMP in the endoplasmic reticulum membrane. ethanolaminephosphotransferase (1-18:0, 2-18:2), endoplasmic reticulum membrane, encoded by RHTO_06571.
- diglyceride (1-18:0, 2-18:2) + phosphatidylethanolamine (1-18:0, 2-18:2) -> triglyceride (1-18:0, 2-18:2, 3-18:2) + 1-acylglycerophosphoethanolamine (18:0) in the endoplasmic reticulum membrane. PE (1-18:0, 2-18:2) diacylglycerol (1-18:0, 2-18:2) acyltransferase, endoplasmic reticulum membrane, encoded by RHTO_01945.
- triglyceride (1-18:0, 2-18:2, 3-18:3) + 1-acylglycerophosphoethanolamine (18:0) -> diglyceride (1-18:0, 2-18:2) + phosphatidylethanolamine (1-18:0, 2-18:3) in the endoplasmic reticulum membrane. t_0364_reverse, encoded by RHTO_01945.
- diglyceride (1-18:0, 2-18:2) + phosphatidylcholine (1-18:0, 2-18:3) -> triglyceride (1-18:0, 2-18:2, 3-18:3) + 1-acylglycerophosphocholine (18:0) in the endoplasmic reticulum membrane. PC (1-18:0, 2-18:3) diacylglycerol (1-18:0, 2-18:2) acyltransferase, endoplasmic reticulum membrane, encoded by RHTO_01945.
- triglyceride (1-18:0, 2-18:2, 3-18:3) + 1-acylglycerophosphocholine (18:0) -> diglyceride (1-18:0, 2-18:2) + phosphatidylcholine (1-18:0, 2-18:3) in the endoplasmic reticulum membrane. t_0328_reverse, encoded by RHTO_01945.
- diglyceride (1-18:0, 2-18:2) + phosphatidylethanolamine (1-18:0, 2-18:3) -> triglyceride (1-18:0, 2-18:2, 3-18:3) + 1-acylglycerophosphoethanolamine (18:0) in the endoplasmic reticulum membrane. PE (1-18:0, 2-18:3) diacylglycerol (1-18:0, 2-18:2) acyltransferase, endoplasmic reticulum membrane, encoded by RHTO_01945.
- triglyceride (1-18:0, 2-18:3, 3-18:3) + 1-acylglycerophosphoethanolamine (18:0) -> diglyceride (1-18:0, 2-18:3) + phosphatidylethanolamine (1-18:0, 2-18:3) in the endoplasmic reticulum membrane. t_0365_reverse, encoded by RHTO_01945.
- diglyceride (1-18:0, 2-18:3) + CDP-choline -> phosphatidylcholine (1-18:0, 2-18:3) + H+ + CMP in the endoplasmic reticulum membrane. cholinephosphotransferase (1-18:0, 2-18:3), endoplasmic reticulum membrane, encoded by RHTO_00276.
- diglyceride (1-18:0, 2-18:3) + phosphatidylcholine (1-18:0, 2-18:3) -> triglyceride (1-18:0, 2-18:3, 3-18:3) + 1-acylglycerophosphocholine (18:0) in the endoplasmic reticulum membrane. PC (1-18:0, 2-18:3) diacylglycerol (1-18:0, 2-18:3) acyltransferase, endoplasmic reticulum membrane, encoded by RHTO_01945.
- triglyceride (1-18:0, 2-18:3, 3-18:3) + 1-acylglycerophosphocholine (18:0) -> diglyceride (1-18:0, 2-18:3) + phosphatidylcholine (1-18:0, 2-18:3) in the endoplasmic reticulum membrane. t_0329_reverse, encoded by RHTO_01945.
- diglyceride (1-18:0, 2-18:3) + CTP -> phosphatidate (1-18:0, 2-18:3) + H+ + CDP in the endoplasmic reticulum membrane. DAG kinase (1-18:0, 2-18:3), endoplasmic reticulum membrane, encoded by RHTO_06970.
- phosphatidate (1-18:0, 2-18:3) + H+ + CTP -> CDP-diacylglycerol (1-18:0, 2-18:3) + diphosphate in the endoplasmic reticulum membrane. CDP-diacylglycerol synthase (1-18:0, 2-18:3), endoplasmic reticulum membrane, encoded by RHTO_01718.
- CDP-diacylglycerol (1-18:0, 2-18:3) + myo-inositol -> 1-phosphatidyl-1D-myo-inositol (1-18:0, 2-18:3) + H+ + CMP in the endoplasmic reticulum membrane. PI synthase (1-18:0, 2-18:3), endoplasmic reticulum membrane, encoded by RHTO_02741.
- CDP-diacylglycerol (1-18:0, 2-18:3) + L-serine -> phosphatidyl-L-serine (1-18:0, 2-18:3) + H+ + CMP in the endoplasmic reticulum membrane. PS synthase (1-18:0, 2-18:3), endoplasmic reticulum membrane, encoded by RHTO_00574.
- CDP-diacylglycerol (1-18:0, 2-18:3) + diphosphate -> phosphatidate (1-18:0, 2-18:3) + H+ + CTP in the endoplasmic reticulum membrane. t_0102_reverse, encoded by RHTO_01718.
- phosphatidate (1-18:0, 2-18:3) + H2O -> diglyceride (1-18:0, 2-18:3) + phosphate in the endoplasmic reticulum membrane. PA phosphatase (1-18:0, 2-18:3), endoplasmic reticulum membrane, encoded by RHTO_04894.
- diglyceride (1-18:0, 2-18:3) + palmitoyl-CoA -> triglyceride (1-18:0, 2-18:3, 3-16:0) + CoA in the endoplasmic reticulum membrane. diacylglycerol acyltransferase (1-18:0, 2-18:3, 3-16:0), endoplasmic reticulum membrane, encoded by RHTO_00726 or RHTO_01962.
- diglyceride (1-18:0, 2-18:3) + stearoyl-CoA -> triglyceride (1-18:0, 2-18:3, 3-18:0) + CoA in the endoplasmic reticulum membrane. diacylglycerol acyltransferase (1-18:0, 2-18:3, 3-18:0), endoplasmic reticulum membrane, encoded by RHTO_00726 or RHTO_01962.
- diglyceride (1-18:0, 2-18:3) + oleoyl-CoA -> triglyceride (1-18:0, 2-18:3, 3-18:1) + CoA in the endoplasmic reticulum membrane. diacylglycerol acyltransferase (1-18:0, 2-18:3, 3-18:1), endoplasmic reticulum membrane, encoded by RHTO_00726 or RHTO_01962.
- diglyceride (1-18:0, 2-18:3) + CDP-ethanolamine -> phosphatidylethanolamine (1-18:0, 2-18:3) + H+ + CMP in the endoplasmic reticulum membrane. ethanolaminephosphotransferase (1-18:0, 2-18:3), endoplasmic reticulum membrane, encoded by RHTO_06571.
- diglyceride (1-18:0, 2-18:3) + phosphatidylethanolamine (1-18:0, 2-18:3) -> triglyceride (1-18:0, 2-18:3, 3-18:3) + 1-acylglycerophosphoethanolamine (18:0) in the endoplasmic reticulum membrane. PE (1-18:0, 2-18:3) diacylglycerol (1-18:0, 2-18:3) acyltransferase, endoplasmic reticulum membrane, encoded by RHTO_01945.
- phosphatidylethanolamine (1-18:0, 2-18:3) + S-adenosyl-L-methionine -> phosphatidyl-N-methylethanolamine (1-18:0, 2-18:3) + H+ + S-adenosyl-L-homocysteine in the endoplasmic reticulum membrane. PE methyltransferase (1-18:0, 2-18:3), endoplasmic reticulum membrane, encoded by RHTO_03783.
- phosphatidyl-N-methylethanolamine (1-18:0, 2-18:3) + S-adenosyl-L-methionine -> phosphatidyl-N,N-dimethylethanolamine (1-18:0, 2-18:3) + H+ + S-adenosyl-L-homocysteine in the endoplasmic reticulum membrane. phosphatidyl-N-methylethanolamine methyltransferase (1-18:0, 2-18:3), endoplasmic reticulum membrane, encoded by RHTO_03783.
- phosphatidyl-N,N-dimethylethanolamine (1-18:0, 2-18:3) + S-adenosyl-L-methionine -> phosphatidylcholine (1-18:0, 2-18:3) + H+ + S-adenosyl-L-homocysteine in the endoplasmic reticulum membrane. phosphatidyl-N,N-dimethylethanolamine methyltransferase (1-18:0, 2-18:3), endoplasmic reticulum membrane, encoded by RHTO_03783.
- phosphatidylcholine (1-18:0, 2-18:3) + H2O -> linolenate + H+ + 1-acylglycerophosphocholine (18:0) in the endoplasmic reticulum membrane. PC phospholipase B (1-18:0, 2-18:3), endoplasmic reticulum membrane, encoded by RHTO_01001.
- phosphatidylethanolamine (1-18:0, 2-18:2) + S-adenosyl-L-methionine -> phosphatidyl-N-methylethanolamine (1-18:0, 2-18:2) + H+ + S-adenosyl-L-homocysteine in the endoplasmic reticulum membrane. PE methyltransferase (1-18:0, 2-18:2), endoplasmic reticulum membrane, encoded by RHTO_03783.
- phosphatidyl-N-methylethanolamine (1-18:0, 2-18:2) + S-adenosyl-L-methionine -> phosphatidyl-N,N-dimethylethanolamine (1-18:0, 2-18:2) + H+ + S-adenosyl-L-homocysteine in the endoplasmic reticulum membrane. phosphatidyl-N-methylethanolamine methyltransferase (1-18:0, 2-18:2), endoplasmic reticulum membrane, encoded by RHTO_03783.
- phosphatidyl-N,N-dimethylethanolamine (1-18:0, 2-18:2) + S-adenosyl-L-methionine -> phosphatidylcholine (1-18:0, 2-18:2) + H+ + S-adenosyl-L-homocysteine in the endoplasmic reticulum membrane. phosphatidyl-N,N-dimethylethanolamine methyltransferase (1-18:0, 2-18:2), endoplasmic reticulum membrane, encoded by RHTO_03783.
- phosphatidylcholine (1-18:0, 2-18:2) + H2O -> linoleate + H+ + 1-acylglycerophosphocholine (18:0) in the endoplasmic reticulum membrane. PC phospholipase B (1-18:0, 2-18:2), endoplasmic reticulum membrane, encoded by RHTO_01001.